EMBL GEMs Alcaligenes faecalis ZD02: Purine and Pyrimidine Biosynthesis
Organism: Alcaligenes faecalis ZD02
23 reactions and 23 genes.
The model file names no subsystems; reactions are grouped by the subsystem or pathway that their identifiers have in BiGG, VMH, KEGG or MetaCyc, so a group may be only a fragment of its pathway.

reaction | equation | compartment | EC | gene rule | PMID
Adenylosuccinate synthase | L-Aspartate + GTP + IMP -> N6-(1,2-Dicarboxyethyl)-AMP + GDP + 2 H+ + Phosphate | cytosol | 6.3.4.4 | UZ73_RS01875 [WP_009455867_1] | -
Adenylsuccinate lyase | N6-(1,2-Dicarboxyethyl)-AMP <-> AMP + Fumarate | cytosol | 4.3.2.2 | purB [WP_042481902_1] | -
Adenylosuccinate lyase | (S)-2-[5-Amino-1-(5-phospho-D-ribosyl)imidazole-4-carboxamido]succinate <-> 5-Amino-1-(5-Phospho-D-ribosyl)imidazole-4-carboxamide + Fumarate | cytosol | 4.3.2.2 | purB [WP_042481902_1] | -
Phosphoribosylaminoimidazolecarboxamide formyltransferase | 10-Formyltetrahydrofolate + 5-Amino-1-(5-Phospho-D-ribosyl)imidazole-4-carboxamide <-> 5-Formamido-1-(5-phospho-D-ribosyl)imidazole-4-carboxamide + 5,6,7,8-Tetrahydrofolate | cytosol | 2.1.2.3 | purH [WP_026484736_1] | -
IMP cyclohydrolase | H2O + IMP <-> 5-Formamido-1-(5-phospho-D-ribosyl)imidazole-4-carboxamide | cytosol | 3.5.4.10 | purH [WP_026484736_1] | -
Phosphoribosylglycinamide formyltransferase | 10-Formyltetrahydrofolate + N1-(5-Phospho-D-ribosyl)glycinamide <-> N2-Formyl-N1-(5-phospho-D-ribosyl)glycinamide + H+ + 5,6,7,8-Tetrahydrofolate | cytosol | 2.1.2.2 | purN [WP_045931596_1] | -
Phosphoribosylformylglycinamidine synthase | ATP + N2-Formyl-N1-(5-phospho-D-ribosyl)glycinamide + L-Glutamine + H2O -> ADP + 2-(Formamido)-N1-(5-phospho-D-ribosyl)acetamidine + L-Glutamate + H+ + Phosphate | cytosol | 6.3.5.3 | purL [WP_045931556_1] | -
Phosphoribosylaminoimidazole synthase | ATP + 2-(Formamido)-N1-(5-phospho-D-ribosyl)acetamidine -> ADP + 5-amino-1-(5-phospho-D-ribosyl)imidazole + 2 H+ + Phosphate | cytosol | 6.3.3.1 | purM [WP_022983476_1] | -
Aspartate carbamoyltransferase | L-Aspartate + Carbamoyl phosphate -> N-Carbamoyl-L-aspartate + H+ + Phosphate | cytosol | 2.1.3.2 | UZ73_RS01350 [WP_042481154_1] | -
Dihydroorotase | (S)-Dihydroorotate + H2O <-> N-Carbamoyl-L-aspartate + H+ | cytosol | 3.5.2.3 | UZ73_RS01350 [WP_042481154_1] or pyrC [WP_042486962_1] or UZ73_RS11880 [WP_045929440_1] or WP_045931808.1 | -
CTP synthase (glutamine) | ATP + L-Glutamine + H2O + UTP -> ADP + CTP + L-Glutamate + 2 H+ + Phosphate | cytosol | 6.3.4.2 | UZ73_RS03165 [WP_042482342_1] | -
Dihydoorotic acid dehydrogenase (quinone8) | (S)-Dihydroorotate + Ubiquinone-8 -> Orotate + Ubiquinol-8 | cytosol | - | UZ73_RS04700 [WP_045931878_1] | -
Orotate phosphoribosyltransferase | Orotidine 5'-phosphate + Diphosphate <-> Orotate + 5-Phospho-alpha-D-ribose 1-diphosphate | cytosol | 2.4.2.10 | pyrE [WP_026484434_1] | -
Glutamine phosphoribosyldiphosphate amidotransferase | L-Glutamine + H2O + 5-Phospho-alpha-D-ribose 1-diphosphate -> L-Glutamate + Diphosphate + 5-Phospho-beta-D-ribosylamine | cytosol | 2.4.2.14 | purF [WP_026483292_1] | -
Phosphoribosylglycinamide synthase | ATP + Glycine + 5-Phospho-beta-D-ribosylamine <-> ADP + N1-(5-Phospho-D-ribosyl)glycinamide + H+ + Phosphate | cytosol | 6.3.4.13 | purD [WP_042481965_1] | -
GAR transformylase-T | ATP + Formate + N1-(5-Phospho-D-ribosyl)glycinamide -> ADP + N2-Formyl-N1-(5-phospho-D-ribosyl)glycinamide + H+ + Phosphate | cytosol | 2.1.2.- | purT [WP_045931772_1] | -
Dihydroorotic acid (menaquinone-8) | (S)-Dihydroorotate + Menaquinone 8 -> Menaquinol 8 + Orotate | cytosol | - | UZ73_RS04700 [WP_045931878_1] | -
Dihydoorotic acid dehydrogenase  irreversible | (S)-Dihydroorotate + O2 -> Hydrogen peroxide + Orotate | cytosol | 1.3.99.11 | UZ73_RS04700 [WP_045931878_1] | -
IMP dehydrogenase | H2O + IMP + NAD+ -> H+ + NADH + Xanthosine 5'-phosphate | cytosol | 1.1.1.205 | UZ73_RS04655 [WP_042487023_1] or guaB [WP_045931555_1] | -
GMP synthase | ATP + Ammonium + Xanthosine 5'-phosphate -> AMP + GMP + 2 H+ + Diphosphate | cytosol | 6.3.5.2 | UZ73_RS04445 [WP_026484647_1] or UZ73_RS00975 [WP_045929974_1] | -
GMP synthase | ATP + L-Glutamine + H2O + Xanthosine 5'-phosphate -> AMP + L-Glutamate + GMP + 2 H+ + Diphosphate | cytosol | 6.3.5.2 | UZ73_RS04445 [WP_026484647_1] or UZ73_RS00975 [WP_045929974_1] or guaA [WP_045931552_1] | -
Orotidine-5'-phosphate decarboxylase | H+ + Orotidine 5'-phosphate -> CO2 + UMP | cytosol | 4.1.1.23 | pyrF [WP_045931241_1] | -
Phosphoribosylaminoimidazolesuccinocarboxamide synthase | 5-amino-1-(5-phospho-D-ribosyl)imidazole-4-carboxylate + L-Aspartate + ATP -> (S)-2-[5-Amino-1-(5-phospho-D-ribosyl)imidazole-4-carboxamido]succinate + ADP + H+ + Phosphate | cytosol | 6.3.2.6 | UZ73_RS06925 [WP_009455127_1] | -

Genes: purB, UZ73_RS01875, purH, UZ73_RS01350, UZ73_RS03165, UZ73_RS04700, pyrC, UZ73_RS11880, WP_045931808.1, purN, purT, purF, UZ73_RS04445, UZ73_RS00975, guaA, UZ73_RS04655, guaB, pyrF, pyrE, purD, purM, UZ73_RS06925, purL